Path2Models BMID000000142633: Lysine degradation
Organism: Mannheimia haemolytica USDA-ARS-USMARC-185
2 reactions and 2 genes.
The model assigns no subsystems; reactions are grouped by the KEGG pathway of their KEGG reaction, so a group may be only a fragment of its pathway. Arrows are two-way because the pipeline did not curate directions.

reaction | equation | compartment | EC | gene rule | PMID
2-Oxoadipate:lipoamde 2-oxidoreductase(decarboxylating and acceptor-succinylating) | 2 H(+) + 2-oxoadipate(2-) + Enzyme N6-(lipoyl)lysine ⇌ CO(2) + [Dihydrolipoyllysine-residue succinyltransferase] S-glutaryldihydrolipoyllysine | intracellular | 1.2.4.2 | D648_14820 | -
Glutaryl-CoA:dihydrolipoamide S-succinyltransferase | dihydrolipoylprotein + glutaryl-CoA(5-) ⇌ CoA + [Dihydrolipoyllysine-residue succinyltransferase] S-glutaryldihydrolipoyllysine | intracellular | 2.3.1.61 | D648_14830 | -